Benzoate degradation in Escherichia coli DEC3F
Subsystem of AGORA2 Escherichia coli DEC3F, a genome-scale metabolic model of Escherichia coli DEC3F, version 2.01. It holds 3 reactions and 2 genes.

- CoA + 3-Oxoadipyl-CoA → Acetyl-CoA + Succinyl-CoA in the cytosol. 3-oxoadipyl-CoA thiolase (EC 2.3.1.174), no gene assigned.
- cis-1,2-dihydroxycyclohexa-3,5-diene-1-carboxylate + NAD+ → Catechol + CO2 + H+ + NADH in the cytosol. 1,2-dihydrodihydroxybenzoate dehydrogenase (EC 1.3.1.25), encoded by WP_000347633.1. MetaNetX MNXR989.
- Benzoylformate + H+ ⇌ Benzaldehyde + CO2 in the cytosol. benzoylformate carboxy-lyase, encoded by BC72_RS12440.

Genes: WP_000347633.1, BC72_RS12440